Pathway: 2-Oxocarboxylic acid metabolism - Bordetella bronchiseptica RB50
KEGG pathway bbr01210
Organism: Bordetella bronchiseptica RB50 (Prokaryotes > Bacteria > Betaproteobacteria > Bordetella)
Projected from a reference pathway through KEGG orthologs, so not all of it need apply to this organism.
Class: Pathway map

2-Oxocarboxylic acids, also called 2-oxo acids and alpha-keto acids, are the most elementary set of metabolites that includes pyruvate (2-oxopropanoate), 2-oxobutanoate, oxaloacetate (2-oxosuccinate) and 2-oxoglutarate. This diagram illustrates the architecture of chain extension and modification reaction modules for 2-oxocarboxylic acids. The chain extension module RM001 is a tricarboxylic pathway where acetyl-CoA derived carbon is used to extend the chain length by one. The chain modification modules RM002 (including RM032) and RM033, together with a reductive amination step (RC00006 or RC00036), generate basic and branched-chain amino acids, respectively. The modification module RM030 is used in the biosynthesis of glucosinolates, a class of plant secondary metabolites, for conversion to oxime followed by addition of thio-glucose moiety. Furthermore, the chain extension from 2-oxoadipate to 2-oxosuberate is followed by coenzyme B biosynthesis in methonogenic archaea.

## Valine/isoleucine biosynthesis, pyruvate => valine / 2-oxobutanoate => isoleucine (module M00019, complete in this genome)
1. Pyruvate => (S)-2-Acetolactate. (S)-2-Acetolactate + CO2 <=> 2 Pyruvate (R00226, EC 2.2.1.6). Catalysed by acetolactate synthase I/II/III large subunit: BB0337, ilvB (BB0349), BB0743, BB0923, BB1215, BB1424, ilvG (BB1427), ilvG (BB2649), ilvB (BB3134), BB3822, ilvI (BB3887), BB4967; acetolactate synthase I/III small subunit: ilvH (BB3886).
2. (S)-2-Acetolactate <=> 3-Hydroxy-3-methyl-2-oxobutanoic acid (R05071, EC 1.1.1.86). Catalysed by ketol-acid reductoisomerase: ilvC (BB3885).
3. 3-Hydroxy-3-methyl-2-oxobutanoic acid => (R)-2,3-Dihydroxy-3-methylbutanoate. (R)-2,3-Dihydroxy-3-methylbutanoate + NADP+ <=> 3-Hydroxy-3-methyl-2-oxobutanoic acid + NADPH + H+ (R04440, EC 1.1.1.86). Catalysed by ketol-acid reductoisomerase: ilvC.
- Alternative to steps 2-3: (S)-2-Acetolactate => (R)-2,3-Dihydroxy-3-methylbutanoate. (R)-2,3-Dihydroxy-3-methylbutanoate + NADP+ <=> (S)-2-Acetolactate + NADPH + H+ (R04439, EC 1.1.1.86). Catalysed by ketol-acid reductoisomerase: ilvC.
4. (R)-2,3-Dihydroxy-3-methylbutanoate => 3-Methyl-2-oxobutanoic acid. (R)-2,3-Dihydroxy-3-methylbutanoate <=> 3-Methyl-2-oxobutanoic acid + H2O (R04441, EC 4.2.1.9). Catalysed by dihydroxy-acid dehydratase: ilvD (BB0431), ilvD (BB2446), ilvD (BB4216).
5. 3-Methyl-2-oxobutanoic acid <=> L-Valine. L-Valine + 2-Oxoglutarate <=> 3-Methyl-2-oxobutanoic acid + L-Glutamate (R01214, EC 2.6.1.42). Catalysed by branched-chain amino acid aminotransferase: BB3792, ilvE (BB3986).
6. New starting compound: 2-Oxobutanoate => (S)-2-Aceto-2-hydroxybutanoate. Pyruvate + 2-Oxobutanoate <=> (S)-2-Aceto-2-hydroxybutanoate + CO2 (R08648, EC 2.2.1.6). Catalysed by acetolactate synthase I/II/III large subunit: BB0337, ilvB, BB0743, BB0923, BB1215, BB1424, ilvG, BB3822, ilvI, BB4967; acetolactate synthase I/III small subunit: ilvH.
7. (S)-2-Aceto-2-hydroxybutanoate <=> (R)-3-Hydroxy-3-methyl-2-oxopentanoate (R05069, EC 1.1.1.86). Catalysed by ketol-acid reductoisomerase: ilvC.
8. (R)-3-Hydroxy-3-methyl-2-oxopentanoate => (R)-2,3-Dihydroxy-3-methylpentanoate. (R)-2,3-Dihydroxy-3-methylpentanoate + NADP+ <=> (R)-3-Hydroxy-3-methyl-2-oxopentanoate + NADPH + H+ (R05068, EC 1.1.1.86). Catalysed by ketol-acid reductoisomerase: ilvC.
9. (R)-2,3-Dihydroxy-3-methylpentanoate => (S)-3-Methyl-2-oxopentanoic acid. (R)-2,3-Dihydroxy-3-methylpentanoate <=> (S)-3-Methyl-2-oxopentanoic acid + H2O (R05070, EC 4.2.1.9). Catalysed by dihydroxy-acid dehydratase: ilvD.
10. (S)-3-Methyl-2-oxopentanoic acid <=> L-Isoleucine. L-Isoleucine + 2-Oxoglutarate <=> (S)-3-Methyl-2-oxopentanoic acid + L-Glutamate (R02199, EC 2.6.1.42). Catalysed by branched-chain amino acid aminotransferase: BB3792, ilvE.

## Citrate cycle, first carbon oxidation, oxaloacetate => 2-oxoglutarate (module M00010, complete in this genome)
1. Oxaloacetate + Acetyl-CoA => Citrate. Citrate + CoA <=> Acetyl-CoA + H2O + Oxaloacetate (R00351, EC 2.3.3.1, 2.3.3.5). Catalysed by citrate synthase: BB2822, gltA (BB3677); 2-methylcitrate synthase: prpC (BB3686).
2. Citrate => Isocitrate. Citrate <=> cis-Aconitate + H2O (R01325, EC 4.2.1.3). Catalysed by aconitate hydratase: acnA (BB1342), acnA (BB1844); aconitate hydratase 2 / 2-methylisocitrate dehydratase: acnB (BB1850). Then: Isocitrate <=> cis-Aconitate + H2O (R01900, EC 4.2.1.3). Catalysed by aconitate hydratase: acnA; aconitate hydratase 2 / 2-methylisocitrate dehydratase: acnB. Alternatively: Citrate <=> Isocitrate (R01324, EC 4.2.1.3). Catalysed by aconitate hydratase: acnA; aconitate hydratase 2 / 2-methylisocitrate dehydratase: acnB.
3. Isocitrate => 2-Oxoglutarate. Isocitrate + NADP+ <=> Oxalosuccinate + NADPH + H+ (R01899, EC 1.1.1.42). Catalysed by isocitrate dehydrogenase: icd (BB3924). Then: Oxalosuccinate <=> 2-Oxoglutarate + CO2 (R00268, EC 1.1.1.42). Catalysed by isocitrate dehydrogenase: icd. Alternatively: Isocitrate + NADP+ <=> 2-Oxoglutarate + CO2 + NADPH + H+ (R00267, EC 1.1.1.42). Catalysed by isocitrate dehydrogenase: icd.

## Ornithine biosynthesis, glutamate => ornithine (module M00028, complete in this genome)
1. L-Glutamate => N-Acetyl-L-glutamate. Acetyl-CoA + L-Glutamate <=> CoA + N-Acetyl-L-glutamate (R00259, EC 2.3.1.1). Catalysed by glutamate N-acetyltransferase / amino-acid N-acetyltransferase: argJ (BB4426).
2. N-Acetyl-L-glutamate => N-Acetyl-L-glutamate 5-phosphate. ATP + N-Acetyl-L-glutamate <=> ADP + N-Acetyl-L-glutamate 5-phosphate (R02649, EC 2.7.2.8). Catalysed by acetylglutamate kinase: argB (BB4520).
3. N-Acetyl-L-glutamate 5-phosphate => N-Acetyl-L-glutamate 5-semialdehyde. N-Acetyl-L-glutamate 5-semialdehyde + Orthophosphate + NADP+ <=> N-Acetyl-L-glutamate 5-phosphate + NADPH + H+ (R03443, EC 1.2.1.38). Catalysed by N-acetyl-gamma-glutamyl-phosphate reductase: argC (BB4355).
4. N-Acetyl-L-glutamate 5-semialdehyde => N-Acetylornithine. N-Acetylornithine + 2-Oxoglutarate <=> N-Acetyl-L-glutamate 5-semialdehyde + L-Glutamate (R02283, EC 2.6.1.11). Catalysed by acetylornithine/N-succinyldiaminopimelate aminotransferase: argD (BB1988), argM (BB4951).
5. N-Acetylornithine => L-Ornithine. N-Acetylornithine + H2O <=> Acetate + L-Ornithine (R00669, EC 3.5.1.16). Catalysed by acetylornithine deacetylase: BB3775, BB4791. Alternatively: N-Acetylornithine + L-Glutamate <=> L-Ornithine + N-Acetyl-L-glutamate (R02282, EC 2.3.1.35). Catalysed by glutamate N-acetyltransferase / amino-acid N-acetyltransferase: argJ.

## Leucine biosynthesis, 2-oxoisovalerate => 2-oxoisocaproate (module M00432, complete in this genome)
1. 3-Methyl-2-oxobutanoic acid + Acetyl-CoA => alpha-Isopropylmalate. alpha-Isopropylmalate + CoA <=> Acetyl-CoA + 3-Methyl-2-oxobutanoic acid + H2O (R01213, EC 2.3.3.13). Catalysed by 2-isopropylmalate synthase: leuA (BB0429), leuA (BB4924).
2. alpha-Isopropylmalate => (2R,3S)-3-Isopropylmalate. alpha-Isopropylmalate <=> 2-Isopropylmaleate + H2O (R03968, EC 4.2.1.33). Catalysed by 3-isopropylmalate/(R)-2-methylmalate dehydratase large subunit: BB0566, leuC (BB1016), leuC (BB2130), leuC (BB2817), BB4085; 3-isopropylmalate/(R)-2-methylmalate dehydratase small subunit: BB0565, leuD (BB1015), leuD (BB2131), leuD (BB2818), BB4086. Then: (2R,3S)-3-Isopropylmalate <=> 2-Isopropylmaleate + H2O (R04001, EC 4.2.1.33). Catalysed by 3-isopropylmalate/(R)-2-methylmalate dehydratase large subunit: BB0566, leuC, BB4085; 3-isopropylmalate/(R)-2-methylmalate dehydratase small subunit: BB0565, leuD, BB4086.
3. (2R,3S)-3-Isopropylmalate => 4-Methyl-2-oxopentanoate. (2R,3S)-3-Isopropylmalate + NAD+ <=> (2S)-2-Isopropyl-3-oxosuccinate + NADH + H+ (R04426, EC 1.1.1.85). Catalysed by 3-isopropylmalate dehydrogenase: leuB (BB1014), leuB (BB2132). Then: 4-Methyl-2-oxopentanoate + CO2 <=> (2S)-2-Isopropyl-3-oxosuccinate (R01652). Non-enzymatic.

## Ectoine biosynthesis, aspartate => ectoine (module M00033, complete in this genome)
1. L-Aspartate => 4-Phospho-L-aspartate. ATP + L-Aspartate <=> ADP + 4-Phospho-L-aspartate (R00480, EC 2.7.2.4). Catalysed by aspartate kinase: ask (BB1739).
2. 4-Phospho-L-aspartate => L-Aspartate 4-semialdehyde. L-Aspartate 4-semialdehyde + Orthophosphate + NADP+ <=> 4-Phospho-L-aspartate + NADPH + H+ (R02291, EC 1.2.1.11). Catalysed by aspartate-semialdehyde dehydrogenase: asd (BB2133).
3. L-Aspartate 4-semialdehyde => L-2,4-Diaminobutanoate. L-Glutamate + L-Aspartate 4-semialdehyde <=> 2-Oxoglutarate + L-2,4-Diaminobutanoate (R06977, EC 2.6.1.76). Catalysed by diaminobutyrate-2-oxoglutarate transaminase: ectB (BB3219).
4. L-2,4-Diaminobutanoate => N(gamma)-Acetyldiaminobutyrate. L-2,4-Diaminobutanoate + Acetyl-CoA <=> N(gamma)-Acetyldiaminobutyrate + CoA (R06978, EC 2.3.1.178). Catalysed by L-2,4-diaminobutyric acid acetyltransferase: ectA (BB3220).
5. N(gamma)-Acetyldiaminobutyrate => Ectoine. N(gamma)-Acetyldiaminobutyrate <=> H2O + Ectoine (R06979, EC 4.2.1.108). Catalysed by L-ectoine synthase: ectC (BB3218).

## Isoleucine biosynthesis, pyruvate => 2-oxobutanoate (module M00535, partly present)
1. Pyruvate => (R)-2-Methylmalate. Reaction R07399. No gene is listed for this step.
2. (R)-2-Methylmalate => 2-Methylmaleate. (R)-2-Methylmalate <=> 2-Methylmaleate + H2O (R03896, EC 4.2.1.35). Catalysed by 3-isopropylmalate/(R)-2-methylmalate dehydratase large subunit: BB0566, leuC, BB4085; 3-isopropylmalate/(R)-2-methylmalate dehydratase small subunit: BB0565, leuD, BB4086.
3. 2-Methylmaleate => D-erythro-3-Methylmalate. 2-Methylmaleate + H2O <=> D-erythro-3-Methylmalate (R03898, EC 4.2.1.35). Catalysed by 3-isopropylmalate/(R)-2-methylmalate dehydratase large subunit: BB0566, leuC, BB4085; 3-isopropylmalate/(R)-2-methylmalate dehydratase small subunit: BB0565, leuD, BB4086.
4. D-erythro-3-Methylmalate => 2-Oxobutanoate. 2-Oxobutanoate + CO2 + NADH + H+ <=> D-erythro-3-Methylmalate + NAD+ (R00994, EC 1.1.1.85). Catalysed by 3-isopropylmalate dehydrogenase: leuB.

## Further reactions
- Links 2-Oxoglutarate + L-Phenylalanine and L-Glutamate + Phenylpyruvate. L-Phenylalanine + 2-Oxoglutarate <=> Phenylpyruvate + L-Glutamate (R00694, EC 2.6.1.1). Catalysed by aspartate aminotransferase: aatB (BB0687), aatB (BB1045), aspC (BB3306), BB3570, aatA (BB4722).
- Links 2-Oxoglutarate + L-Tyrosine and L-Glutamate + 3-(4-Hydroxyphenyl)pyruvate. L-Tyrosine + 2-Oxoglutarate <=> 3-(4-Hydroxyphenyl)pyruvate + L-Glutamate (R00734, EC 2.6.1.1). Catalysed by aspartate aminotransferase: aatB, aspC, BB3570, aatA.
- 2-Oxoglutarate => Succinyl-CoA. 2-Oxoglutarate + CoA + NAD+ <=> Succinyl-CoA + CO2 + NADH + H+ (R08549, EC 1.2.1.105). Catalysed by 2-oxoglutarate dehydrogenase E1 component: odhA (BB3669); dihydrolipoyl dehydrogenase: lpdA (BB2538), BB3010, odhL (BB3667), lpdA (BB4695); 2-oxoglutarate dehydrogenase E2 component (dihydrolipoamide succinyltransferase): odhB (BB3668).
- 2-Oxoadipate => Glutaryl-CoA. 2-Oxoadipate + CoA + NAD+ <=> Glutaryl-CoA + CO2 + NADH + H+ (R01933, EC 1.2.1.-). Catalysed by dihydrolipoyl dehydrogenase: lpdA, BB3010, odhL; 2-oxoglutarate dehydrogenase E2 component (dihydrolipoamide succinyltransferase): odhB.
- 2-Oxoadipate <=> L-2-Aminoadipate. L-2-Aminoadipate + 2-Oxoglutarate <=> 2-Oxoadipate + L-Glutamate (R01939, EC 2.6.1.39). Catalysed by 2-aminoadipate transaminase: BB0100, BB0240.
- Pyruvate => Acetyl-CoA. Pyruvate + CoA + NAD+ <=> Acetyl-CoA + CO2 + NADH + H+ (R00209, EC 1.2.1.104). Catalysed by pyruvate dehydrogenase E1 component: aceE (BB2536), aceE (BB3672); dihydrolipoyl dehydrogenase: lpdA, BB3010, odhL; pyruvate dehydrogenase E2 component (dihydrolipoyllysine-residue acetyltransferase): aceF (BB2537), BB4703.
- 3-Methyl-2-oxobutanoic acid => 2-Methylpropanoyl-CoA. 3-Methyl-2-oxobutanoic acid + CoA + NAD+ <=> 2-Methylpropanoyl-CoA + CO2 + NADH + H+ (R01210, EC 1.2.1.25). Catalysed by dihydrolipoyl dehydrogenase: lpdA, BB3010, odhL.
- 2-Oxobutanoate <=> (S)-2-Aminobutanoate. (S)-2-Aminobutanoate + 2-Oxoglutarate <=> 2-Oxobutanoate + L-Glutamate (R10991, EC 2.6.1.42). Catalysed by branched-chain amino acid aminotransferase: BB3792, ilvE.
- (S)-3-Methyl-2-oxopentanoic acid => (S)-2-Methylbutanoyl-CoA. (S)-3-Methyl-2-oxopentanoic acid + CoA + NAD+ <=> (S)-2-Methylbutanoyl-CoA + CO2 + NADH + H+ (R03171, EC 1.2.1.25). Catalysed by dihydrolipoyl dehydrogenase: lpdA, BB3010, odhL.
- Oxaloacetate <=> L-Aspartate. L-Aspartate + 2-Oxoglutarate <=> Oxaloacetate + L-Glutamate (R00355, EC 2.6.1.1). Catalysed by aspartate aminotransferase: aatB, aspC, BB3570, aatA.
- alpha-Isopropylmalate => (2R,3S)-3-Isopropylmalate. (2R,3S)-3-Isopropylmalate <=> alpha-Isopropylmalate (R10170, EC 4.2.1.33). Catalysed by 3-isopropylmalate/(R)-2-methylmalate dehydratase large subunit: BB0566, leuC, BB4085; 3-isopropylmalate/(R)-2-methylmalate dehydratase small subunit: BB0565, leuD, BB4086.
- (2R,3S)-3-Isopropylmalate => 4-Methyl-2-oxopentanoate. (2R,3S)-3-Isopropylmalate + NAD+ <=> 4-Methyl-2-oxopentanoate + CO2 + NADH + H+ (R10052, EC 1.1.1.85). Catalysed by 3-isopropylmalate dehydrogenase: leuB.
- 4-Methyl-2-oxopentanoate <=> L-Leucine. L-Leucine + 2-Oxoglutarate <=> 4-Methyl-2-oxopentanoate + L-Glutamate (R01090, EC 2.6.1.42). Catalysed by branched-chain amino acid aminotransferase: BB3792, ilvE.
- 4-Methyl-2-oxopentanoate => 3-Methylbutanoyl-CoA. 4-Methyl-2-oxopentanoate + CoA + NAD+ <=> 3-Methylbutanoyl-CoA + CO2 + NADH + H+ (R01651, EC 1.2.1.25). Catalysed by dihydrolipoyl dehydrogenase: lpdA, BB3010, odhL.
- L-Alanine <=> Pyruvate. L-Alanine + Glyoxylate <=> Pyruvate + Glycine (R00369, EC 2.6.1.44, 2.6.1.-). Catalysed by alanine-glyoxylate transaminase / serine-glyoxylate transaminase / serine-pyruvate transaminase: BB4671; 2-aminoadipate transaminase: BB0100, BB0240.
- 2-(2'-Methylthio)ethylmalic acid <=> 3-(2'-Methylthio)ethylmalic acid (R08620, EC 4.2.1.170). Catalysed by 3-isopropylmalate/(R)-2-methylmalate dehydratase large subunit: BB0566, leuC, BB4085.
- Links 2-Oxo-5-methylthiopentanoic acid and Homomethionine. 2-Oxo-5-methylthiopentanoic acid + L-Amino acid <=> Homomethionine + 2-Oxo acid (R08622, EC 2.6.1.-). Catalysed by branched-chain amino acid aminotransferase: BB3792, ilvE.
- 2-(3'-Methylthio)propylmalic acid <=> 3-(3'-Methylthio)propylmalic acid (R08624, EC 4.2.1.170). Catalysed by 3-isopropylmalate/(R)-2-methylmalate dehydratase large subunit: BB0566, leuC, BB4085.
- Links 2-Oxo-6-methylthiohexanoic acid and Dihomomethionine. 2-Oxo-6-methylthiohexanoic acid + L-Amino acid <=> Dihomomethionine + 2-Oxo acid (R08626, EC 2.6.1.-). Catalysed by branched-chain amino acid aminotransferase: BB3792, ilvE.
- 2-(4'-Methylthio)butylmalic acid <=> 3-(4'-Methylthio)butylmalic acid (R08628, EC 4.2.1.170). Catalysed by 3-isopropylmalate/(R)-2-methylmalate dehydratase large subunit: BB0566, leuC, BB4085.
- 2-(5'-Methylthio)pentylmalic acid <=> 3-(5'-Methylthio)pentylmalic acid (R08634, EC 4.2.1.170). Catalysed by 3-isopropylmalate/(R)-2-methylmalate dehydratase large subunit: BB0566, leuC, BB4085.
- 2-(6'-Methylthio)hexylmalic acid <=> 3-(6'-Methylthio)hexylmalic acid (R08641, EC 4.2.1.170). Catalysed by 3-isopropylmalate/(R)-2-methylmalate dehydratase large subunit: BB0566, leuC, BB4085.
- 2-(7'-Methylthio)heptylmalic acid <=> 3-(7'-Methylthio)heptylmalic acid (R08645, EC 4.2.1.170). Catalysed by 3-isopropylmalate/(R)-2-methylmalate dehydratase large subunit: BB0566, leuC, BB4085.

## Modules complete in this genome
- Valine/isoleucine biosynthesis, pyruvate => valine / 2-oxobutanoate => isoleucine (M00019)
- Ornithine biosynthesis, glutamate => ornithine (M00028)
- Ectoine biosynthesis, aspartate => ectoine (M00033)
- Citrate cycle, first carbon oxidation, oxaloacetate => 2-oxoglutarate (M00010)
- Citrate cycle, second carbon oxidation, 2-oxoglutarate => oxaloacetate (M00011)
- Leucine biosynthesis, 2-oxoisovalerate => 2-oxoisocaproate (M00432)
- Pyruvate oxidation, pyruvate => acetyl-CoA (M00307)
